Glycolysis / Gluconeogenesis in Gardnerella vaginalis 41V
Subsystem of 907262.3 (emmamglass/Gardnerella_Pangenome), a genome-scale metabolic model of Gardnerella vaginalis 41V. It holds 20 reactions and 31 genes.
The model file names no subsystems; reactions are grouped by the subsystem or pathway that their identifiers have in BiGG, VMH, KEGG or MetaCyc, so a group may be only a fragment of its pathway.
The model names genes by KEGG entries, such as ccz:CCALI_02366. These are probably homologs, not this organism's own genes.

- 3-Phosphoglycerate <=> 2-Phospho-D-glycerate in the cytosol. 2-Phospho-D-glycerate 2,3-phosphomutase (EC 5.4.2.1, 5.4.2.11, 5.4.2.12), encoded by ccz:CCALI_02366 or mib:UY43_C0001G0586 or gvg:HMPREF0421_20538 or bcho:BcFMB_06125 or bths:CNY62_11350.
- 2-Phospho-D-glycerate <=> H2O + Phosphoenolpyruvate in the cytosol. 14-3-2-protein (EC 4.2.1.11), encoded by gvg:HMPREF0421_20718.
- ADP + Phosphoenolpyruvate + H+ <=> ATP + Pyruvate in the cytosol. ATP:pyruvate 2-O-phosphotransferase (EC 2.7.1.40), encoded by gvh:HMPREF9231_0596.
- L-Lactate + NAD <=> NADH + Pyruvate + H+ in the cytosol. (S)-Lactate:NAD+ oxidoreductase (EC 1.1.1.27), encoded by gvg:HMPREF0421_20527 or gvh:HMPREF9231_0845.
- Pyruvate + TPP + H+ => CO2 + 2-Hydroxyethyl-ThPP in the cytosol. pyruvate dehydrogenase E1 component alpha subunit (EC 1.2.4.1, 2.2.1.6, 4.1.1.1), encoded by gvh:HMPREF9231_0674.
- Ethanol + NAD <=> NADH + H+ + Acetaldehyde in the cytosol. ALCOHOL-DEHYDROG-RXN (EC 1.1.1.1, 1.1.1.71), encoded by gvh:HMPREF9231_0240 or gvg:HMPREF0421_20841.
- Glucose-1-phosphate <=> D-glucose-6-phosphate in the cytosol. Phosphoglucomutase (EC 5.4.2.2, 5.4.2.5), encoded by gva:HMPREF0424_0298 or stur:STURON_00823.
- D-glucose-6-phosphate <=> beta-D-Glucose 6-phosphate in the cytosol. Glucose-6-Phosphate Isomerase (EC 5.1.3.15, 5.3.1.9), encoded by vei:Veis_4222 or gvh:HMPREF9231_0314.
- beta-D-Glucose + ATP <=> beta-D-Glucose 6-phosphate + ADP + H+ in the cytosol. Glucokinase (EC 2.7.1.1, 2.7.1.2), encoded by gvh:HMPREF9231_0053 or tto:Thethe_01622 or cazo:G3A45_06055 or gvg:HMPREF0421_20897 or art:Arth_0580 or pmo:Pmob_0855.
- beta-D-Glucose 6-phosphate <=> D-fructose-6-phosphate in the cytosol. Glucose-6-Phosphate Isomerase (EC 5.3.1.9), encoded by vei:Veis_4222 or gvh:HMPREF9231_0314.
- 1,6-di-O-phosphonato-beta-D-fructofuranose <=> Glycerone-phosphate + Glyceraldehyde3-phosphate in the cytosol. 1,6-Diphosphofructose aldolase (EC 4.1.2.13), encoded by gvg:HMPREF0421_20056.
- Glyceraldehyde3-phosphate <=> Glycerone-phosphate in the cytosol. Triosephosphate Isomerase (EC 5.3.1.1), encoded by gvg:HMPREF0421_20768 or tgy:X802_05030.
- NAD + Phosphate + Glyceraldehyde3-phosphate <=> 1,3-Bisphospho-D-glycerate + NADH + H+ in the cytosol. 3-phosphoglyceraldehyde dehydrogenase (EC 1.2.1.12, 1.2.1.59), encoded by gvg:HMPREF0421_21168.
- ATP + 3-Phosphoglycerate <=> ADP + 1,3-Bisphospho-D-glycerate in the cytosol. 3-PGK (EC 2.7.2.3), encoded by dsd:GD606_04755 or gvg:HMPREF0421_20767.
- D-Glucose <=> beta-D-Glucose in the cytosol. Aldose 1-epimerase (EC 5.1.3.3), encoded by gvg:HMPREF0421_21170.
- beta-D-Glucose => beta-D-Glucose 6-phosphate in the cytosol. Polyphosphate:D-glucose 6-phosphotransferase (EC 2.7.1.63), encoded by gvg:HMPREF0421_20797.
- H2O + Glucose-1-phosphate => Phosphate + ALPHA-D-GLUCOSE in the cytosol. Alpha-D-Glucose-1-Phosphate Phosphohydrolase (EC 3.1.3.10), encoded by gvh:HMPREF9231_1023.
- ATP + ALPHA-D-GLUCOSE <=> ADP + H+ + 6-O-phosphonato-alpha-D-glucopyranose in the cytosol. ATP:alpha-D-glucose 6-phosphotransferase (EC 2.7.1.1, 2.7.1.2), encoded by gvh:HMPREF9231_0053 or tto:Thethe_01622 or cazo:G3A45_06055 or gvg:HMPREF0421_20897 or art:Arth_0580 or pmo:Pmob_0855.
- 6-O-phosphonato-alpha-D-glucopyranose <=> 6-O-phosphonato-beta-D-fructofuranose in the cytosol. RXN-6182 (EC 5.3.1.9), encoded by vei:Veis_4222 or gvh:HMPREF9231_0314.
- ALPHA-D-GLUCOSE => 6-O-phosphonato-alpha-D-glucopyranose in the cytosol. Polyphosphate:D-glucose 6-phosphotransferase (EC 2.7.1.63), encoded by gvg:HMPREF0421_20797.

Genes: gvh:HMPREF9231_0053, tto:Thethe_01622, cazo:G3A45_06055, gvg:HMPREF0421_20897, art:Arth_0580, pmo:Pmob_0855, gvg:HMPREF0421_20797, ccz:CCALI_02366, mib:UY43_C0001G0586, gvg:HMPREF0421_20538, bcho:BcFMB_06125, bths:CNY62_11350, gvg:HMPREF0421_20527, gvh:HMPREF9231_0845, gvg:HMPREF0421_20768, tgy:X802_05030, gvh:HMPREF9231_0674, gvh:HMPREF9231_0596, gvh:HMPREF9231_0240, gvg:HMPREF0421_20841, gvg:HMPREF0421_21168, gva:HMPREF0424_0298, stur:STURON_00823, vei:Veis_4222, gvh:HMPREF9231_0314, gvg:HMPREF0421_20056, gvg:HMPREF0421_21170, gvh:HMPREF9231_1023, gvg:HMPREF0421_20718, dsd:GD606_04755, gvg:HMPREF0421_20767